One subsystem of 49319.0 (lanl/friendlyNets), a genome-scale metabolic model of Rubrobacter xylanophilus: 4 reactions and 3 genes.
The model file names no subsystems; reactions are grouped by the subsystem or pathway that their identifiers have in BiGG, VMH, KEGG or MetaCyc, so a group may be only a fragment of its pathway.

- 1-4-Dihydroxy-2-naphthoate + Farnesylfarnesylgeraniol → 2-Demethylmenaquinol 8 + CO2 + PPi in the cytosol. 1,4-dihydroxy-2-naphthoate octaprenyltransferase (EC 2.5.1.74), encoded by WP_143527379.1.
- S-Adenosyl-L-methionine + 2-Demethylmenaquinol 8 ⇌ S-Adenosyl-homocysteine + H+ + Menaquinol 8 in the cytosol. S-adenosylmethione:2-demthylmenaquinole methyltransferase (menaquinone 8) (EC 2.1.1.163), encoded by WP_143527385.1.
- H2O + GTP → Formate + H+ + 7,8-Dihydroneopterin 3'-triphosphate in the cytosol. GTP 7,8-8,9-dihydrolase (EC 3.5.4.16), encoded by WP_219974826.1.
- S-Adenosyl-L-methionine + 2-Octaprenyl-3-methyl-5-hydroxy-6-methoxy-1,4-benzoquinone → S-Adenosyl-homocysteine + H+ + Ubiquinol-8 in the cytosol. 5-demethylubiquinone-8 methyltransferase (EC 2.1.1.64), no gene assigned.

Genes: WP_143527379.1, WP_219974826.1, WP_143527385.1

Subsystem: superpathway of chorismate metabolism